46506.2062 (emmamglass/Bacterial_Pathogens_GENRE_Database): Exchange and demand reactions
Organism: Bacteroides stercoris
40 reactions.

Boundary reactions, extracellular, both ways: Mn2+; Glycerophosphoglycerol; Ca2+; Squalene 2,3-oxide; Mg; Tetrathionate; K+; Cl-; Co3+; TPP; Dethiobiotin; Na+; Fe2+; O2; methymenaquinol 7; H+; H2O; L-Alanine; L-Arginine; L-Asparagine; L-Aspartate; L-Cysteine; L-Glutamine; L-Glutamate; Glycine; L-Histidine; L-Isoleucine; L-Leucine; L-Lysine; L-Methionine; L-Phenylalanine; L-Proline; L-Serine; L-Threonine; L-Tryptophan; L-Tyrosine; L-Valine; D-Glucose; Co2+.

Boundary reactions, cytosol, leaves the system: Biomass.